Glutamate metabolism in an organism or community that the file does not name
Subsystem of P1_F7 (Mvgnu/glyclact), a genome-scale metabolic model of an organism or community that the file does not name. It holds 6 reactions and 8 genes.
The model file names no subsystems; reactions are grouped by the subsystem or pathway that their identifiers have in BiGG, VMH, KEGG or MetaCyc, so a group may be only a fragment of its pathway.

1. Glutaminase (GLUNpp), EC 1.4.1.13, 1.4.7.1, 3.5.1.2, 3.5.1.38, 4.3.3.6, 6.3.4.2, 6.3.5.2, 6.3.5.4, 6.3.5.5
   L-Glutamine + H2O → L-Glutamate + Ammonium  (periplasm)
   Genes: GPOEDKCD_03437

2. Glutamine synthetase (GLNS), EC 6.3.1.2
   ATP + L-Glutamate + Ammonium → ADP + L-Glutamine + H+ + Phosphate  (cytosol)
   Genes: GPOEDKCD_03567

3. Glutaminase (GLUN), EC 1.4.1.13, 1.4.7.1, 3.5.1.2, 3.5.1.38, 4.3.3.6, 6.3.4.2, 6.3.5.2, 6.3.5.4, 6.3.5.5
   L-Glutamine + H2O → L-Glutamate + Ammonium  (cytosol)
   Genes: GPOEDKCD_01639 or GPOEDKCD_02210

4. Glutamate dehydrogenase  NAD (GLUDxi), EC 1.4.1.2, 1.4.1.3, 1.4.1.4
   L-Glutamate + H2O + NAD+ ⇌ 2-Oxoglutarate + H+ + NADH + Ammonium  (cytosol)
   Genes: GPOEDKCD_01870

5. Glutamate dehydrogenase (NADP) (GLUDy), EC 1.4.1.13, 1.4.1.3, 1.4.1.4
   L-Glutamate + H2O + NADP+ ⇌ 2-Oxoglutarate + H+ + NADPH + Ammonium  (cytosol)
   Genes: GPOEDKCD_01271

6. Glutamate synthase (NADPH) (GLUSy), EC 1.4.1.13
   2-Oxoglutarate + L-Glutamine + H+ + NADPH → 2 L-Glutamate + NADP+  (cytosol)
   Genes: GPOEDKCD_02253 and GPOEDKCD_02254

Genes: GPOEDKCD_03567, GPOEDKCD_01870, GPOEDKCD_01271, GPOEDKCD_01639, GPOEDKCD_02210, GPOEDKCD_03437, GPOEDKCD_02253, GPOEDKCD_02254